AGORA 1.03 Enterococcus saccharolyticus DSM8903: Peptide metabolism
Organism: Enterococcus saccharolyticus DSM8903
18 reactions and 2 genes.

reaction | equation | compartment | EC | gene rule | PMID
Hydrolysis of L-alanyl-L-aspartate | L-alanyl-L-aspartate + H2O <=> L-alanine + L-aspartate(1-) | cytosol | - | g.1031.peg.1773 or g.1031.peg.1139 | -
Hydrolysis of L-alanyl-L-glutamine | L-alanyl-L-glutamine + H2O <=> L-alanine + L-glutamine | cytosol | - | g.1031.peg.1773 or g.1031.peg.1139 | -
Hydrolysis of L-alanyl-L-glutamate | L-alanyl-L-glutamate + H2O <=> L-alanine + L-glutamate(1-) | cytosol | - | g.1031.peg.1773 or g.1031.peg.1139 | -
Hydrolysis of L-alanylglycine | L-alanylglycine + H2O <=> L-alanine + Glycine | cytosol | - | g.1031.peg.1773 or g.1031.peg.1139 | -
Hydrolysis of L-alanyl-L-histidine | L-alanyl-L-histidine + H2O <=> L-alanine + L-histidine | cytosol | - | g.1031.peg.1773 or g.1031.peg.1139 | -
Hydrolysis of L-alanyl-L-leucine | L-alanyl-L-leucine + H2O <=> L-alanine + L-leucine | cytosol | - | g.1031.peg.1773 or g.1031.peg.1139 | -
Hydrolysis of L-alanyl-L-threonine | L-alanyl-L-threonine + H2O <=> L-alanine + L-threonine | cytosol | - | g.1031.peg.1773 or g.1031.peg.1139 | -
Hydrolysis of L-methionyl-L-alanine | H2O + L-methionyl-L-alanine <=> L-alanine + L-methionine | cytosol | - | g.1031.peg.1773 or g.1031.peg.1139 | -
Hydrolysis of Glycyl-L-methionine | Glycyl-L-methionine + H2O <=> Glycine + L-methionine | cytosol | - | g.1031.peg.1773 or g.1031.peg.1139 | -
Hydrolysis of Glycyl-L-asparagine | Glycyl-L-asparagine + H2O <=> L-asparagine + Glycine | cytosol | - | g.1031.peg.1773 or g.1031.peg.1139 | -
Hydrolysis of Glycyl-L-aspartate | Glycyl-L-aspartate + H2O <=> L-aspartate(1-) + Glycine | cytosol | - | g.1031.peg.1773 or g.1031.peg.1139 | -
Hydrolysis of Glycyl-L-glutamine | Glycyl-L-glutamine + H2O <=> L-glutamine + Glycine | cytosol | - | g.1031.peg.1773 or g.1031.peg.1139 | -
Hydrolysis of Glycyl-L-glutamate | Glycyl-L-glutamate + H2O <=> L-glutamate(1-) + Glycine | cytosol | - | g.1031.peg.1773 or g.1031.peg.1139 | -
Hydrolysis of Glycylleucine | Glycylleucine + H2O <=> Glycine + L-leucine | cytosol | 3.4.11.2 | g.1031.peg.1773 or g.1031.peg.1139 | -
Hydrolysis of Glycylphenylalanine | Glycylphenylalanine + H2O <=> Glycine + L-phenylalanine | cytosol | 3.4.11.2, 3.4.13 | g.1031.peg.1773 or g.1031.peg.1139 | -
Hydrolysis of Prolylglycine | Glycylproline + H2O <=> Glycine + L-proline | cytosol | 3.4.13.18 | g.1031.peg.1773 or g.1031.peg.1139 | -
Hydrolysis of Glycyl-L-tyrosine | Glycyl-L-tyrosine + H2O <=> Glycine + L-tyrosine | cytosol | - | g.1031.peg.1773 or g.1031.peg.1139 | -
Gly-Cys aminopeptidase | Gly-Cys + H2O => L-cysteine + Glycine | cytosol | - | g.1031.peg.1773 or g.1031.peg.1139 | -

Genes: g.1031.peg.1773, g.1031.peg.1139